RNA degradation - Bradyrhizobium sp. C-145
KEGG pathway braz03018
Organism: Bradyrhizobium sp. C-145 (Prokaryotes > Bacteria > Alphaproteobacteria > Bradyrhizobium)
Derived from the reference map by orthology, which does not show that the pathway is active here.
Class: Genetic Information Processing > Folding, sorting and degradation

The correct processing, quality control and turnover of cellular RNA molecules are critical to many aspects in the expression of genetic information. In eukaryotes, two major pathways of mRNA decay exist and both pathways are initiated by poly(A) shortening of the mRNA. In the 5' to 3' pathway, this is followed by decapping which then permits the 5' to 3' exonucleolytic degradation of transcripts. In the 3' to 5' pathway, the exosome, a large multisubunit complex, plays a key role. The exosome exists in archaeal cells, too. In bacteria, endoribonuclease E, a key enzyme involved in RNA decay and processing, organizes a protein complex called degradosome. RNase E or R interacts with the phosphate-dependent exoribonuclease polynucleotide phosphorylase, DEAD-box helicases, and additional factors in the RNA-degrading complex.

Genes:
LRP30_01020: RNA pyrophosphohydrolase [K08311; EC 3.6.1.-]
LRP30_01025: RNA pyrophosphohydrolase [K08311; EC 3.6.1.-]
LRP30_18965: Rne/Rng family ribonuclease [K08300; EC 3.1.26.12]
eno (LRP30_21550): phosphopyruvate hydratase [K01689; EC 4.2.1.11]
pnp (LRP30_44140): polyribonucleotide nucleotidyltransferase [K00962; EC 2.7.7.8]
LRP30_39080: DEAD/DEAH box helicase [K11927; EC 5.6.2.7]
rnr (LRP30_23120): ribonuclease R [K12573; EC 3.1.13.1]
LRP30_25575: DEAD/DEAH box helicase [K05592; EC 5.6.2.7]
recQ (LRP30_43290): DNA helicase RecQ [K03654; EC 5.6.2.4]
rho (LRP30_00010): transcription termination factor Rho [K03628]
LRP30_22140: ribonuclease J [K12574; EC 3.1.-.-]
dnaK (LRP30_44670): molecular chaperone DnaK [K04043]
groL (LRP30_25945): chaperonin GroEL [K04077; EC 5.6.1.7]
groL (LRP30_03220): chaperonin GroEL [K04077; EC 5.6.1.7]
groL (LRP30_05085): chaperonin GroEL [K04077; EC 5.6.1.7]
groL (LRP30_07755): chaperonin GroEL [K04077; EC 5.6.1.7]
hfq (LRP30_20015): RNA chaperone Hfq [K03666]
LRP30_18125: RNA degradosome polyphosphate kinase [K00937; EC 2.7.4.1]
ppk2 (LRP30_29765): polyphosphate kinase 2 [K22468; EC 2.7.4.34]
LRP30_10180: CCA tRNA nucleotidyltransferase [K00970; EC 2.7.7.19]
